EMBL GEMs Arcobacter faecis AF1078: Cofactor and Prosthetic Group Biosynthesis
Organism: Arcobacter faecis AF1078
110 reactions and 84 genes.
The model file names no subsystems; reactions are grouped by the subsystem or pathway that their identifiers have in BiGG, VMH, KEGG or MetaCyc, so a group may be only a fragment of its pathway.

reaction | equation | compartment | EC | gene rule | PMID
ADCS: 4-amino-4-deoxychorismate synthase | Chorismate + L-Glutamine → 4-amino-4-deoxychorismate + L-Glutamate | cytosol | 2.6.1.85 | WP_026805102.1 or (WP_026805102.1 and WP_026806593.1) | -
ADCL: 4-aminobenzoate synthase | 4-amino-4-deoxychorismate → 4-Aminobenzoate + H+ + Pyruvate | cytosol | 4.1.3.38 | WP_081754505.1 | -
DXPS: 1-deoxy-D-xylulose 5-phosphate synthase | Glyceraldehyde 3-phosphate + H+ + Pyruvate → CO2 + 1-deoxy-D-xylulose 5-phosphate | cytosol | 2.2.1.7 | WP_026806670.1 | -
DXPRIi: 1-deoxy-D-xylulose reductoisomerase | 1-deoxy-D-xylulose 5-phosphate + H+ + NADPH → 2-C-methyl-D-erythritol 4-phosphate + NADP+ | cytosol | 1.1.1.267 | WP_026804984.1 | -
MEPCT: 2-C-methyl-D-erythritol 4-phosphate cytidylyltransferase | 2-C-methyl-D-erythritol 4-phosphate + CTP + H+ → 4-(cytidine 5'-diphospho)-2-C-methyl-D-erythritol + Diphosphate | cytosol | 2.7.7.60 | WP_026804894.1 | -
CDPMEK: 4-(cytidine 5'-diphospho)-2-C-methyl-D-erythritol kinase | 4-(cytidine 5'-diphospho)-2-C-methyl-D-erythritol + ATP → 2-phospho-4-(cytidine 5'-diphospho)-2-C-methyl-D-erythritol + ADP + H+ | cytosol | 2.7.1.148 | WP_026806654.1 | -
MECDPS: 2-C-methyl-D-erythritol 2,4-cyclodiphosphate synthase | 2-phospho-4-(cytidine 5'-diphospho)-2-C-methyl-D-erythritol → 2-C-methyl-D-erythritol 2,4-cyclodiphosphate + CMP | cytosol | 4.6.1.12 | WP_026804894.1 | -
PDX5PS: Pyridoxine 5'-phosphate synthase | 1-deoxy-D-xylulose 5-phosphate + NAD+ + O-Phospho-4-hydroxy-L-threonine → CO2 + H+ + 2 H2O + NADH + Pyridoxine 5'-phosphate + Phosphate | cytosol | - | WP_026805312.1 or (WP_026805312.1 and WP_026805313.1) | -
PDX5POi: Pyridoxine 5'-phosphate oxidase | O2 + Pyridoxine 5'-phosphate → Hydrogen peroxide + Pyridoxal 5'-phosphate | cytosol | 1.4.3.5 | WP_026805923.1 | -
ALATA_L2: Alanine transaminase | L-Alanine + Pyridoxal 5'-phosphate → Pyridoxamine 5'-phosphate + Pyruvate | cytosol | - | - | -
PYAM5PO: Pyridoxamine 5'-phosphate oxidase | H2O + O2 + Pyridoxamine 5'-phosphate → Hydrogen peroxide + Ammonium + Pyridoxal 5'-phosphate | cytosol | 1.4.3.5 | WP_026805923.1 | -
THZPSN: Thiazole phosphate synthesis | ATP + L-Cysteine + 1-deoxy-D-xylulose 5-phosphate + L-Tyrosine → 4-Methyl-5-(2-phosphoethyl)-thiazole + L-Alanine + AMP + CO2 + H+ + H2O + Diphosphate + 4-Hydroxy-benzyl alcohol | cytosol | - | - | -
TMPPP: Thiamine-phosphate diphosphorylase | 2-Methyl-4-amino-5-hydroxymethylpyrimidine diphosphate + 4-Methyl-5-(2-phosphoethyl)-thiazole + H+ → Diphosphate + Thiamin monophosphate | cytosol | 2.5.1.3 | WP_026806119.1 or WP_026806522.1 or WP_034215966.1 or WP_034216719.1 | -
TMPK: Thiamine-phosphate kinase | ATP + Thiamin monophosphate → ADP + Thiamine diphosphate | cytosol | 2.7.4.16 | WP_026805354.1 or WP_026805735.1 | -
THMDP: Acidphosphatase | 2 H2O + Thiamine diphosphate → H+ + 2 Phosphate + Thiamin | cytosol | 3.1.3.2 | - | -
THZPSN3: Thiazole phosphate synthesis | ATP + Dehydroglycine + 1-deoxy-D-xylulose 5-phosphate + H+ + IscS with bound sulfur + NADPH → 4-Methyl-5-(2-phosphoethyl)-thiazole + AMP + CO2 + 2 H2O + IscS sulfur acceptor protein + NADP+ + Diphosphate | cytosol | - | - | -
ICYSDS: ISC Cysteine desulfuration | L-Cysteine + IscS sulfur acceptor protein → L-Alanine + IscS with bound sulfur | cytosol | - | - | -
MOADSUx: MoaD sulfuration (nadh, assumed) | IscS with bound sulfur + MoaD Protein with bound AMP + NADH → AMP + IscS sulfur acceptor protein + MoaD Protein with thiocarboxylate + NAD+ | cytosol | - | - | -
MPTS: Molybdopterin synthase | Cyclic pyranopterin monophosphate + Cu2+ + 2 MoaD Protein with thiocarboxylate → 5 H+ + 2 MoaD Protein with carboxylate + Molybdopterin | cytosol | - | - | -
MPTSS: Molybdopterin synthase sulfurylase | ATP + H+ + MoaD Protein with carboxylate → MoaD Protein with bound AMP + Diphosphate | cytosol | - | WP_026807017.1 | -
MPTAT: Molybdopterin adenylyltransferase | ATP + H+ + Molybdopterin → Adenylated molybdopterin + Diphosphate | cytosol | 2.7.7.75 | WP_026807007.1 | -
BMOCOS: Bis-molybdenum cofactor synthase | Molybdenum cofactor + Adenylated molybdopterin → AMP + Bis-molybdenum cofactor + Cu2+ | cytosol | - | WP_026805565.1 or WP_026805865.1 | -
BMOGDS1: Bis-molybdopterin guanine dinucleotide synthase (single GDP) | Bis-molybdenum cofactor + GTP + H+ → Bis-molybdopterin mono-guanine dinucleotide + Diphosphate | cytosol | - | WP_026804970.1 | -
BMOGDS2: Bis-molybdopterin guanine dinucleotide synthase | Bis-molybdopterin mono-guanine dinucleotide + GTP + H+ → Bis-molybdopterin guanine dinucleotide + Diphosphate | cytosol | - | WP_026804970.1 | -
MOCOS: Molybdenum cofactor synthase | 2 H+ + Molybdate + Adenylated molybdopterin → AMP + Cu2+ + H2O + Molybdenum cofactor | cytosol | - | WP_026805565.1 or WP_026805865.1 | -
DHFS: Dihydrofolate synthase | ATP + Dihydropteroate + L-Glutamate → ADP + 7,8-Dihydrofolate + H+ + Phosphate | cytosol | 6.3.2.17 | WP_026805253.1 | -
DHFR: Dihydrofolate reductase | 7,8-Dihydrofolate + H+ + NADPH ⇌ NADP+ + 5,6,7,8-Tetrahydrofolate | cytosol | 1.5.1.3 | - | -
GLUTRS: Glutamyl-tRNA synthetase | ATP + L-Glutamate + TRNA (Glu) → AMP + L-Glutamyl-tRNA(Glu) + Diphosphate | cytosol | 6.1.1.24 | WP_026804883.1 and WP_026805643.1 | -
GLUTRR: Glutamyl-tRNA reductase | L-Glutamyl-tRNA(Glu) + H+ + NADPH → L-Glutamate 1-semialdehyde + NADP+ + TRNA (Glu) | cytosol | 1.2.1.70 | WP_026805235.1 | -
G1SAT: Glutamate-1-semialdehyde aminotransferase | L-Glutamate 1-semialdehyde ⇌ 5-Amino-4-oxopentanoate | cytosol | 5.4.3.8 | WP_026805778.1 | -
PPBNGS: Porphobilinogen synthase | 2 5-Amino-4-oxopentanoate → H+ + 2 H2O + Porphobilinogen | cytosol | 4.2.1.24 | WP_026805585.1 | -
HMBS: Hydroxymethylbilane synthase | H2O + 4 Porphobilinogen → Hydroxymethylbilane + 4 Ammonium | cytosol | 4.3.1.8 | WP_026805118.1 | -
UPP3S: Uroporphyrinogen-III synthase | Hydroxymethylbilane → H2O + Uroporphyrinogen III | cytosol | 4.2.1.75 | WP_026805664.1 or WP_026806146.1 | -
UPP3MT: Uroporphyrinogen methyltransferase | 2 S-Adenosyl-L-methionine + Uroporphyrinogen III → 2 S-Adenosyl-L-homocysteine + Dihydrosirohydrochlorin + H+ | cytosol | 2.1.1.107 | WP_026806146.1 | -
SHCHD2: Sirohydrochlorin dehydrogenase (NAD) | Dihydrosirohydrochlorin + NAD+ → H+ + NADH + Sirohydrochlorin | cytosol | 1.3.1.76 | WP_026806146.1 | -
SHCHF: Sirohydrochlorin ferrochelatase | Fe2+ + Sirohydrochlorin → 3 H+ + Siroheme | cytosol | 4.99.1.4 | WP_026806146.1 | -
UPPDC1: Uroporphyrinogen decarboxylase (uroporphyrinogen III) | 4 H+ + Uroporphyrinogen III → 4 CO2 + Coproporphyrinogen III | cytosol | 4.1.1.37 | WP_026806351.1 | -
CPPPGO: Coproporphyrinogen oxidase (O2 required) | Coproporphyrinogen III + 2 H+ + O2 → 2 CO2 + 2 H2O + Protoporphyrinogen IX | cytosol | 1.3.3.3 | WP_026805598.1 and WP_026805683.1 | -
PPPGO: Protoporphyrinogen oxidase (aerobic) | 1.5 O2 + Protoporphyrinogen IX → 3 H2O + Protoporphyrin | cytosol | 1.3.3.4 | WP_026804873.1 or WP_026805597.1 | -
FCLT: Ferrochelatase | Fe2+ + Protoporphyrin → 2 H+ + Protoheme | cytosol | 4.99.1.1 | WP_026805977.1 | -
OHPBAT: O-Phospho-4-hydroxy-L-threonine:2-oxoglutarate aminotransferase | L-Glutamate + 2-Oxo-3-hydroxy-4-phosphobutanoate ⇌ 2-Oxoglutarate + O-Phospho-4-hydroxy-L-threonine | cytosol | 2.6.1.52 | - | -
SEPHCHCS: 2-succinyl-5-enolpyruvyl-6-hydroxy-3-cyclohexene-1-carboxylate synthase | 2-Oxoglutarate + H+ + Isochorismate → 2-succinyl-5-enolpyruvyl-6-hydroxy-3-cyclohexene-1-carboxylate + CO2 | cytosol | 2.2.1.9 | - | -
SHCHCS3: 2-succinyl-6-hydroxy-2,4-cyclohexadiene 1-carboxylate synthase | 2-succinyl-5-enolpyruvyl-6-hydroxy-3-cyclohexene-1-carboxylate → 2-Succinyl-6-hydroxy-2,4-cyclohexadiene-1-carboxylate + Pyruvate | cytosol | 4.2.99.20 | WP_026805360.1 | -
SUCBZS: O-succinylbenzoate-CoA synthase | 2-Succinyl-6-hydroxy-2,4-cyclohexadiene-1-carboxylate → H2O + O-Succinylbenzoate | cytosol | 4.2.1.113 | - | -
SUCBZL: O-succinylbenzoate-CoA ligase | ATP + CoA + O-Succinylbenzoate → AMP + Diphosphate + O-Succinylbenzoyl-CoA | cytosol | 6.2.1.26 | WP_026806798.1 | -
DHNCOAS: 1,4-dihydroxy-2-napthoyl-CoA synthase | H+ + O-Succinylbenzoyl-CoA → 1,4-dihydroxy-2-napthoyl-CoA + H2O | cytosol | - | - | -
DHNCOAT: 1,4-dihydroxy-2-napthoyl-CoA thioesterase | 1,4-dihydroxy-2-napthoyl-CoA + H2O → CoA + 1,4-Dihydroxy-2-naphthoate + H+ | cytosol | - | WP_026805559.1 | -
DHNAOT: 1,4-dihydroxy-2-naphthoate octaprenyltransferase | 1,4-Dihydroxy-2-naphthoate + All-trans-Octaprenyl diphosphate → 2-Demethylmenaquinone 8 + CO2 + H+ + Diphosphate | cytosol | - | - | -
AMMQLT8: S-adenosylmethione:2-demthylmenaquinole methyltransferase (menaquinone 8) | 2-Demethylmenaquinol 8 + S-Adenosyl-L-methionine → S-Adenosyl-L-homocysteine + H+ + Menaquinol 8 | cytosol | 2.1.1.163 | - | -
ASP1DC: Aspartate 1-decarboxylase | L-Aspartate + H+ → Beta-Alanine + CO2 | cytosol | 4.1.1.15 | WP_026806131.1 | -
PANTS: Pantothenate synthase | Beta-Alanine + ATP + (R)-Pantoate → AMP + H+ + (R)-Pantothenate + Diphosphate | cytosol | 6.3.2.1 | WP_026805021.1 | -
PNTK: Pantothenate kinase | ATP + (R)-Pantothenate → D-4'-Phosphopantothenate + ADP + H+ | cytosol | 2.7.1.33 | - | -
PPNCL2: Phosphopantothenate-cysteine ligase | D-4'-Phosphopantothenate + CTP + L-Cysteine → N-((R)-4-Phosphopantothenoyl)-L-cysteine + CMP + H+ + Diphosphate | cytosol | 6.3.2.5 | WP_026806723.1 | -
PPCDC: Phosphopantothenoylcysteine decarboxylase | N-((R)-4-Phosphopantothenoyl)-L-cysteine + H+ → CO2 + Pantetheine 4'-phosphate | cytosol | 4.1.1.36 | WP_026806723.1 | -
PTPATi: Pantetheine-phosphate adenylyltransferase | ATP + H+ + Pantetheine 4'-phosphate → Dephospho-CoA + Diphosphate | cytosol | 2.7.7.3 | WP_051487499.1 | -
DPCOAK: Dephospho-CoA kinase | ATP + Dephospho-CoA → ADP + CoA + H+ | cytosol | 2.7.1.24 | WP_026804907.1 | -
ASPO5: L-aspartate oxidase | L-Aspartate + Fumarate → H+ + Iminoaspartate + Succinate | cytosol | 1.5.99 | - | -
QULNS: Quinolinate synthase | Dihydroxyacetone phosphate + Iminoaspartate → 2 H2O + Phosphate + Quinolinate | cytosol | 2.5.1.72 | WP_026805062.1 | -
NNDPR: Nicotinate-nucleotide diphosphorylase (carboxylating) | 2 H+ + 5-Phospho-alpha-D-ribose 1-diphosphate + Quinolinate → CO2 + Nicotinate D-ribonucleotide + Diphosphate | cytosol | 2.4.2.19 | WP_026805061.1 or WP_026806938.1 | -
BTS2: Biotin synthase (ala-L producing) | L-Cysteine + Dethiobiotin → L-Alanine + Biotin + 2 H+ | cytosol | - | WP_026806785.1 | -
BTS3r: Biotin synthase | Dethiobiotin + 2 Sulfur ⇌ Biotin + Hydrogen sulfide | cytosol | 2.8.1.6 | - | -
CPMPS: Cyclic pyranopterin monophosphate synthase | GTP + H2O → Cyclic pyranopterin monophosphate + Diphosphate | cytosol | 4.1.99.18 | - | -
DB4PS: 3,4-Dihydroxy-2-butanone-4-phosphate synthase | D-Ribulose 5-phosphate → 3,4-dihydroxy-2-butanone 4-phosphate + Formate + H+ | cytosol | 4.1.99.12 | WP_026806974.1 or WP_026807006.1 or WP_081754533.1 | -
RBFSa: Riboflavin synthase | 4-(1-D-Ribitylamino)-5-aminouracil + 3,4-dihydroxy-2-butanone 4-phosphate → 6,7-Dimethyl-8-(1-D-ribityl)lumazine + 2 H2O + Phosphate | cytosol | 2.5.1.78 | WP_026806398.1 and WP_026806741.1 | -
RBFSb: Riboflavin synthase | 2 6,7-Dimethyl-8-(1-D-ribityl)lumazine → 4-(1-D-Ribitylamino)-5-aminouracil + Riboflavin | cytosol | 2.5.1.9 | WP_026806398.1 and WP_026806741.1 | -
RBFK: Riboflavin kinase | ATP + Riboflavin → ADP + FMN + H+ | cytosol | 2.7.1.26 | WP_026806410.1 | -
FMNAT: FMN adenylyltransferase | ATP + FMN + H+ → FAD + Diphosphate | cytosol | 2.7.7.2 | WP_026806410.1 | -
FMNRx: FMN reductase | FMN + H+ + NADH → Reduced FMN + NAD+ | cytosol | 1.5.1.42 | - | -
DMPPS: 1-hydroxy-2-methyl-2-(E)-butenyl 4-diphosphate reductase (dmpp) | H+ + 1-hydroxy-2-methyl-2-(E)-butenyl 4-diphosphate + NADH → Dimethylallyl diphosphate + H2O + NAD+ | cytosol | 1.17.1.2 | WP_026806639.1 or WP_026806640.1 | -
DMATT: Dimethylallyltranstransferase | Dimethylallyl diphosphate + Isopentenyl diphosphate → Geranyl diphosphate + Diphosphate | cytosol | 2.5.1.1 | WP_026806129.1 | -
GRTT: Geranyltranstransferase | Geranyl diphosphate + Isopentenyl diphosphate → Farnesyl diphosphate + Diphosphate | cytosol | 2.5.1.10 | WP_026806129.1 | -
OCTDPS: Octaprenyl pyrophosphate synthase | Farnesyl diphosphate + 5 Isopentenyl diphosphate → All-trans-Octaprenyl diphosphate + 5 Diphosphate | cytosol | 2.5.1.90 | WP_026805234.1 | -
HBZOPT: Hydroxybenzoate octaprenyltransferase | 4-Hydroxybenzoate + All-trans-Octaprenyl diphosphate → 3-Octaprenyl-4-hydroxybenzoate + Diphosphate | cytosol | 2.5.1.39 | WP_026804922.1 | -
OPHBDC: Octaprenyl-hydroxybenzoate decarboxylase | 3-Octaprenyl-4-hydroxybenzoate + H+ → 2-Octaprenylphenol + CO2 | cytosol | 4.1.1.98 | WP_026805155.1 or WP_026806950.1 | -
OPHHX: 2-Octaprenylphenol hydroxylase | 2-Octaprenylphenol + 0.5 O2 → 2-Octaprenyl-6-hydroxyphenol | cytosol | - | WP_081754510.1 | -
UDCPDPS: Undecaprenyl diphosphate synthase | Farnesyl diphosphate + 8 Isopentenyl diphosphate → 8 Diphosphate + Undecaprenyl diphosphate | cytosol | 2.5.1, 2.5.1.31, 2.5.1. | WP_026806722.1 | -
E4PD: Erythrose 4-phosphate dehydrogenase | D-Erythrose 4-phosphate + H2O + NAD+ ⇌ 4-Phospho-D-erythronate + 2 H+ + NADH | cytosol | 1.2.1.72 | WP_026806677.1 | -
PERD: Erythronate 4-phosphate (4per) dehydrogenase | 4-Phospho-D-erythronate + NAD+ ⇌ H+ + NADH + 2-Oxo-3-hydroxy-4-phosphobutanoate | cytosol | 1.1.1.290 | - | -
GDPDPK: GDP diphosphokinase | ATP + GDP → AMP + H+ + Guanosine 3',5'-bis(diphosphate) | cytosol | 2.7.6.5 | WP_026805308.1 | -
PPGPPDP: Guanosine-3',5'-bis(diphosphate) 3'-diphosphatase | H2O + Guanosine 3',5'-bis(diphosphate) → GDP + Diphosphate | cytosol | 3.1.7.2 | WP_026805308.1 | -
GTHOr: Glutathione oxidoreductase | Oxidized glutathione + H+ + NADPH ⇌ 2 Reduced glutathione + NADP+ | cytosol | 1.8.1.7 | - | -
GTPCI: GTP cyclohydrolase I | GTP + H2O → 2-Amino-4-hydroxy-6-(erythro-1,2,3-trihydroxypropyl)dihydropteridine triphosphate + Formate + H+ | cytosol | 3.5.4.16 | WP_026806245.1 or WP_081754543.1 | -
DNTPPA: Dihydroneopterin triphosphate pyrophosphatase | 2-Amino-4-hydroxy-6-(erythro-1,2,3-trihydroxypropyl)dihydropteridine triphosphate + H2O → Dihydroneopterin monophosphate + H+ + Diphosphate | cytosol | 3.6.1.67 | WP_026804868.1 or WP_026805981.1 or WP_034216344.1 | -
DNMPPA: Dihydroneopterin monophosphate dephosphorylase | Dihydroneopterin monophosphate + H2O → Dihydroneopterin + Phosphate | cytosol | 3.6.1.- | WP_026804868.1 or WP_026805981.1 or WP_034216344.1 | -
GTPCII2: GTP cyclohydrolase II (25drapp) | GTP + 3 H2O → 2,5-Diamino-6-(ribosylamino)-4-(3H)-pyrimidinone 5'-phosphate + Formate + 2 H+ + Diphosphate | cytosol | 3.5.4.25 | WP_081754533.1 | -
DHPPDA2: Diaminohydroxyphosphoribosylaminopryrimidine deaminase (25drapp) | 2,5-Diamino-6-(ribosylamino)-4-(3H)-pyrimidinone 5'-phosphate + H+ + H2O → 5-Amino-6-(5'-phosphoribosylamino)uracil + Ammonium | cytosol | 3.5.4.26 | - | -
APRAUR: 5-amino-6-(5-phosphoribosylamino)uracil reductase | 5-Amino-6-(5'-phosphoribosylamino)uracil + H+ + NADPH → 5-Amino-6-(5'-phosphoribitylamino)uracil + NADP+ | cytosol | 1.1.1.193 | WP_026805051.1 | -
PMDPHT: Pyrimidine phosphatase | 5-Amino-6-(5'-phosphoribitylamino)uracil + H2O → 4-(1-D-Ribitylamino)-5-aminouracil + Phosphate | cytosol | 3.1.3.- | - | -
GTPDPK: GTP diphosphokinase | ATP + GTP → AMP + Guanosine 3'-diphosphate 5'-triphosphate + H+ | cytosol | 2.7.6.5 | WP_026805308.1 or WP_081754536.1 | -
GDPTPDP: Guanosine 3'-diphosphate 5'-triphosphate 3'-diphosphatase | Guanosine 3'-diphosphate 5'-triphosphate + H2O → GTP + Diphosphate | cytosol | 3.1.7.2 | WP_026805308.1 | -
GTPDPDP: Guanosine-5'-triphosphate,3'-diphosphate diphosphatase | Guanosine 3'-diphosphate 5'-triphosphate + H2O → H+ + Phosphate + Guanosine 3',5'-bis(diphosphate) | cytosol | 3.6.1.40 | WP_026805574.1 | -
HETZK: Hydroxyethylthiazole kinase | 4-Methyl-5-(2-hydroxyethyl)-thiazole + ATP → 4-Methyl-5-(2-phosphoethyl)-thiazole + ADP + H+ | cytosol | 2.7.1.50 | WP_026804941.1 | -
HMPK1: Hydroxymethylpyrimidine kinase (ATP) | 4-Amino-5-hydroxymethyl-2-methylpyrimidine + ATP → 4-Amino-2-methyl-5-phosphomethylpyrimidine + ADP + H+ | cytosol | 2.7.1.49 | WP_034215966.1 | -
PMPK: Phosphomethylpyrimidine kinase | 4-Amino-2-methyl-5-phosphomethylpyrimidine + ATP → 2-Methyl-4-amino-5-hydroxymethylpyrimidine diphosphate + ADP | cytosol | 2.7.4.7 | WP_034215966.1 | -
ICHORS: Isochorismate synthase | Chorismate ⇌ Isochorismate | cytosol | 5.4.4.2 | - | -
ICHORT: Isochorismatase | H2O + Isochorismate → 2,3-Dihydro-2,3-dihydroxybenzoate + Pyruvate | cytosol | 3.3.2.1 | - | -
DHBD: 2,3-dihydro-2,3-dihydroxybenzoate dehydrogenase | 2,3-Dihydro-2,3-dihydroxybenzoate + NAD+ ⇌ 2,3-Dihydroxybenzoate + H+ + NADH | cytosol | 1.3.1.28 | WP_034216091.1 | -
DHBSr: 2,3-dihydroxybenzoate adenylate synthase | 2,3-Dihydroxybenzoate + ATP → (2,3-Dihydroxybenzoyl)adenylate + Diphosphate | cytosol | 2.7.7.58 | - | -
ENTCS: Enterochelin synthase | 3 (2,3-Dihydroxybenzoyl)adenylate + 3 L-seryl-AMP → 6 AMP + Enterochelin + 9 H+ | cytosol | - | - | -
IPDPS: 1-hydroxy-2-methyl-2-(E)-butenyl 4-diphosphate reductase (ipdp) | H+ + 1-hydroxy-2-methyl-2-(E)-butenyl 4-diphosphate + NADH → H2O + Isopentenyl diphosphate + NAD+ | cytosol | 1.17.1.2 | WP_026806639.1 or WP_026806640.1 | -
MOHMT: 3-methyl-2-oxobutanoate hydroxymethyltransferase | 3-Methyl-2-oxobutanoate + H2O + 5,10-Methylenetetrahydrofolate → 2-Dehydropantoate + 5,6,7,8-Tetrahydrofolate | cytosol | 2.1.2.11 | WP_026806109.1 | -
DPR: 2-dehydropantoate 2-reductase | 2-Dehydropantoate + H+ + NADPH → NADP+ + (R)-Pantoate | cytosol | 1.1.1.169 | WP_026805226.1 | -
NADDP: NAD diphosphatase | H2O + NAD+ → AMP + 2 H+ + NMN | cytosol | 3.6.1.9 | WP_026805491.1 | -
NMNAT: Nicotinamide-nucleotide adenylyltransferase | ATP + H+ + NMN → NAD+ + Diphosphate | cytosol | 2.7.7.18 | WP_026806678.1 | -
NADK: NAD kinase | ATP + NAD+ → ADP + H+ + NADP+ | cytosol | 2.7.1.23 | WP_026806459.1 | -
NADS1: NAD synthase (nh3) | ATP + Deamino-NAD+ + Ammonium → AMP + H+ + NAD+ + Diphosphate | cytosol | 6.3.1.5 | WP_026805686.1 | -
NNAM: Nicotinamidase | H2O + Nicotinamide → Nicotinate + Ammonium | cytosol | 3.5.1.19 | WP_026805119.1 | -
SERASr: (L-seryl)adenylate synthase | ATP + H+ + L-Serine ⇌ Diphosphate + L-seryl-AMP | cytosol | - | WP_026805545.1 | -
TYRL: Tyrosine lyase | S-Adenosyl-L-methionine + NADPH + L-Tyrosine → P-Cresol + 5'-Deoxyadenosine + Dehydroglycine + H+ + L-Methionine + NADP+ | cytosol | 4.1.99.19 | WP_026804991.1 | -
5DOAN: 5'-deoxyadenosine nuclosidase | 5'-Deoxyadenosine + H2O → 5'-deoxyribose + Adenine | cytosol | - | - | -

Genes: WP_081754505.1, WP_026805102.1, WP_026806593.1, WP_026805051.1, WP_026806131.1, WP_026805565.1, WP_026805865.1, WP_026804970.1, WP_026806785.1, WP_026806654.1, WP_026805598.1, WP_026805683.1, WP_026806974.1, WP_026807006.1, WP_081754533.1, WP_034216091.1, WP_026805253.1, WP_026805559.1, WP_026806129.1, WP_026806639.1, WP_026806640.1, WP_026804868.1, WP_026805981.1, WP_034216344.1, WP_026804907.1, WP_026805226.1, WP_026804984.1, WP_026806670.1, WP_026806677.1, WP_026805977.1, WP_026806410.1, WP_026805778.1, WP_026805308.1, WP_026805235.1, WP_026804883.1, WP_026805643.1, WP_026806245.1, WP_081754543.1, WP_026805574.1, WP_081754536.1, WP_026804922.1, WP_026804941.1, WP_026805118.1, WP_034215966.1, WP_026804894.1, WP_026806109.1, WP_026807007.1, WP_026807017.1, WP_026805491.1, WP_026806459.1, WP_026805686.1, WP_026806678.1, WP_026805119.1, WP_026805061.1, WP_026806938.1, WP_026805234.1, WP_026805155.1, WP_026806950.1, WP_081754510.1, WP_026805021.1, WP_026805923.1, WP_026805312.1, WP_026805313.1, WP_026805585.1, WP_026806723.1, WP_026804873.1, WP_026805597.1, WP_051487499.1, WP_026805062.1, WP_026806398.1, WP_026806741.1, WP_026805545.1, WP_026805360.1, WP_026806146.1, WP_026806798.1, WP_026805354.1, WP_026805735.1, WP_026806119.1, WP_026806522.1, WP_034216719.1, WP_026804991.1, WP_026806722.1, WP_026805664.1, WP_026806351.1